Sesquiterpenoid and triterpenoid biosynthesis in Staphylococcus aureus (strain Mu3 / ATCC 700698)
Subsystem of Path2Models BMID000000141219, a genome-scale metabolic model of Staphylococcus aureus (strain Mu3 / ATCC 700698). It holds 1 reaction and 1 gene.
The model assigns no subsystems; reactions are grouped by the KEGG pathway of their KEGG reaction, so a group may be only a fragment of its pathway. Arrows are two-way because the pipeline did not curate directions.

1. farnesyl-diphosphate:farnesyl-diphosphate farnesyltransferase (MNXR59177_i), EC 2.5.1.-, 2.5.1.103, 2.5.1.21, 2.5.1.96
   2 Farnesyl diphosphate <-> diphosphate(3-) + presqualene diphosphate  (intracellular)
   Genes: SAHV_2546